Pathway: Selenocompound metabolism - Microbacterium sp. CGR1
KEGG pathway mim00450
Organism: Microbacterium sp. CGR1 (Prokaryotes > Bacteria > Actinomycetota > Microbacterium)
The steps and any description are KEGG's general ones. This genome's genes are matched to them by orthology.
Class: Metabolism > Metabolism of other amino acids

## Reactions
L-Selenocysteine => L-Alanine + Hydrogen selenide. L-Selenocysteine + Reduced acceptor <=> Hydrogen selenide + L-Alanine + Acceptor (R03599, EC 4.4.1.16). Catalysed by cysteine desulfurase / selenocysteine lyase: AKG07_15990.
L-Selenocysteine => L-Selenocystathionine. O-Phosphorylhomoserine + L-Selenocysteine <=> L-Selenocystathionine + Orthophosphate (R04944, EC 2.5.1.48). Catalysed by cystathionine gamma-synthase: AKG07_08205.
L-Selenocystathionine => Selenohomocysteine. L-Selenocystathionine + H2O <=> Selenohomocysteine + Ammonia + Pyruvate (R04941, EC 4.4.1.13). Catalysed by cysteine-S-conjugate beta-lyase: AKG07_05230, AKG07_13560, AKG07_13565.
Selenohomocysteine => L-Selenomethionine. Selenohomocysteine + 5-Methyltetrahydropteroyltri-L-glutamate <=> L-Selenomethionine + Tetrahydropteroyltri-L-glutamate (R09365, EC 2.1.1.14). Catalysed by 5-methyltetrahydropteroyltriglutamate--homocysteine methyltransferase: AKG07_16335.
L-Selenomethionine => Selenomethionyl-tRNA(Met). ATP + L-Selenomethionine + tRNA(Met) <=> AMP + Diphosphate + Selenomethionyl-tRNA(Met) (R04773, EC 6.1.1.10). Catalysed by methionyl-tRNA synthetase: AKG07_07210.
L-Selenocysteine => L-Selenocystathionine. O-Succinyl-L-homoserine + L-Selenocysteine <=> L-Selenocystathionine + Succinate (R04946, EC 2.5.1.48). Catalysed by cystathionine gamma-synthase: AKG07_08205.
Selenite => Hydrogen selenide. Hydrogen selenide + 3 NADP+ + 3 H2O <=> Selenite + 3 NADPH + 5 H+ (R03596, EC 1.8.1.9). Catalysed by thioredoxin reductase (NADPH): AKG07_04995, AKG07_12600.
Methylselenic acid => Methaneselenol. 2 NADPH + 2 H+ + Methylselenic acid <=> 2 NADP+ + 2 H2O + Methaneselenol (R09372, EC 1.8.1.9). Catalysed by thioredoxin reductase (NADPH): AKG07_04995, AKG07_12600.
